Lysine metabolism in Staphylococcus aureus subsp aureus VH60
Subsystem of AGORA2 Staphylococcus aureus subsp aureus VH60, a genome-scale metabolic model of Staphylococcus aureus subsp aureus VH60, version 2.01. It holds 8 reactions and 9 genes.

1. 4-hydroxy-tetrahydrodipicolinate synthase
   L-Aspartate 4-semialdehyde + Pyruvate <=> 4-hydroxy-tetrahydrodipicolinate + H2O + H+  (cytosol)
   Genes: 1226740.3.668.peg

2. 4-hydroxy-tetrahydrodipicolinate reductase
   4-hydroxy-tetrahydrodipicolinate + H+ + NADH <=> H2O + NAD+ + 2,3,4,5-Tetrahydrodipicolinate  (cytosol)
   Genes: 1226740.3.669.peg

3. L,L-diaminopimelate aminotransferase (irreversible)
   L-glutamate + H2O + H+ + 2,3,4,5-Tetrahydrodipicolinate => LL-2,6-Diaminoheptanedioate + 2-Oxoglutarate  (cytosol)
   Genes: 1226740.3.670.peg

4. diaminopimelate epimerase, EC 5.1.1.7
   LL-2,6-Diaminoheptanedioate <=> meso-2,6-Diaminoheptanedioate  (cytosol)
   Genes: B705_RS0103740

5. diaminopimelate decarboxylase, EC 4.1.1.20
   meso-2,6-Diaminoheptanedioate + H+ => CO2 + L-lysine  (cytosol)
   Genes: 1226740.3.2079_21.peg

6. lysine decarboxylase, EC 4.1.1.18
   H+ + L-lysine => 1,5-Diaminopentane + CO2  (cytosol)
   Genes: B705_RS0112560

7. Acetyl-L,L-diaminopimelate aminotransferase, EC 2.6.1.-
   2-Oxoglutarate + N6-Acetyl-LL-2,6-diaminoheptanedioate <=> N Acetyl L 2 amino 6 oxopimelate + L-glutamate  (cytosol)
   Genes: 1226740.3.2180.peg or 1226740.3.671.peg

8. N-acetyl-L,L-diaminopimelate deacetylase irreversible
   H2O + N6-Acetyl-LL-2,6-diaminoheptanedioate => LL-2,6-Diaminoheptanedioate + Acetate  (cytosol)
   Genes: 1226740.3.672_18.peg